Fatty Acid Metabolism in Burkholderia gladioli
Subsystem of Burkholderia.gladioli_6_model (LanCong07/maize), a genome-scale metabolic model of Burkholderia gladioli. It holds 18 reactions and 2 genes.
The model file names no subsystems; reactions are grouped by the subsystem or pathway that their identifiers have in BiGG, VMH, KEGG or MetaCyc, so a group may be only a fragment of its pathway.

1. 2 4 dienoyl CoA reductase
   2 trans 4 cis decadienoyl CoA + H+ + NADPH -> Trans-Dec-2-enoyl-CoA + NADP+  (cytosol)
   Genes: bin2_fa_39

2. Fatty acid  CoA ligase  Phenyl decanoate transport via vectoral Co A coupling
   ATP [cytosol] + CoA [cytosol] + H+ [periplasm] + 10 Phenyldecanoic acid [periplasm] -> AMP [cytosol] + H+ [cytosol] + Phenyl Decanoyl CoA Phe C100CoA [cytosol] + Diphosphate [cytosol]

3. Acyl CoA dehydrogenase  Phenyldecanoyl CoA
   FAD + Phenyl Decanoyl CoA Phe C100CoA + 2 H+ <-> FADH2 + Phenyl deca 2 enoyl CoA  (cytosol)
   Genes: bin2_fa_55

4. Fatty acid  CoA ligase  Phenyl nonanoate transport via vectoral Co A coupling
   ATP [cytosol] + CoA [cytosol] + H+ [periplasm] + 9 Phenylnonanoic acid [periplasm] -> AMP [cytosol] + H+ [cytosol] + Phenyl nonanoyl CoA Phe C90CoA [cytosol] + Diphosphate [cytosol]

5. Acyl CoA dehydrogenase  Phenylnonanoyl CoA
   FAD + Phenyl nonanoyl CoA Phe C90CoA + 2 H+ <-> FADH2 + Phenyl nona 2 enoyl CoA  (cytosol)
   Genes: bin2_fa_55

6. Acetyl CoA C acyltransferase  3 oxophenyldecanoyl CoA
   3 Oxophenyldecanoyl CoA + CoA -> Acetyl-CoA + Phenyl Octanoyl CoA Phe C80CoA  (cytosol)

7. Acyl CoA dehydrogenase  Phenyloctanoyl CoA
   FAD + Phenyl Octanoyl CoA Phe C80CoA + 2 H+ <-> FADH2 + Phenyl octa 2 enoyl CoA  (cytosol)
   Genes: bin2_fa_55

8. Acetyl CoA C acyltransferase  3 oxophenylnonanoyl CoA
   3 Oxophenylnonanoyl CoA + CoA -> Acetyl-CoA + Phenyl Heptanoyl CoA Phe C70CoA  (cytosol)

9. Acyl CoA dehydrogenase  Phenylheptanoyl CoA
   FAD + Phenyl Heptanoyl CoA Phe C70CoA + 2 H+ <-> FADH2 + Phenyl hepta 2 enoyl CoA  (cytosol)
   Genes: bin2_fa_55

10. Acetyl CoA C acyltransferase  3 oxophenyloctanoyl CoA
   3 Oxophenyloctanoyl CoA + CoA -> Acetyl-CoA + Phenyl Hexanoyl CoA Phe C160CoA  (cytosol)

11. Acyl CoA dehydrogenase  Phenylhexanoyl CoA
   FAD + Phenyl Hexanoyl CoA Phe C160CoA + 2 H+ <-> FADH2 + Phenyl hexa 2 enoyl CoA  (cytosol)
   Genes: bin2_fa_55

12. Acetyl CoA C acyltransferase  3 oxophenylheptanoyl CoA
   3 Oxophenylheptanoyl CoA + CoA -> Acetyl-CoA + Phenyl Pentanoyl CoA Phe C50CoA  (cytosol)

13. Acyl CoA dehydrogenase  Phenylpentanoyl CoA
   FAD + Phenyl Pentanoyl CoA Phe C50CoA + 2 H+ <-> FADH2 + Phenyl pent 2 enoyl CoA  (cytosol)
   Genes: bin2_fa_55

14. Acetyl CoA C acyltransferase  3 oxophenylhexanoyl CoA
   3 Oxophenylhexanoyl CoA + CoA -> Acetyl-CoA + 4 Phenyl butyryl CoA Phe C4CoA  (cytosol)

15. Acyl CoA dehydrogenase  Phenylbutyryl CoA
   FAD + 4 Phenyl butyryl CoA Phe C4CoA + 2 H+ <-> FADH2 + 4 Phenyl but 2 enoyl CoA  (cytosol)
   Genes: bin2_fa_55

16. Acetyl CoA C acyltransferase  3 oxophenylpentaoyl CoA
   3 Oxophenylpentanoyl CoA + CoA -> Acetyl-CoA + 3 Phenyl propionyl CoA Phe C30 CoA  (cytosol)

17. Acyl CoA dehydrogenase  Phenylpropionyl CoA
   FAD + 3 Phenyl propionyl CoA Phe C30 CoA + 2 H+ <-> Cinnamoyl CoA + FADH2  (cytosol)
   Genes: bin2_fa_55

18. Cinnamoyl CoA Hydrolase
   Cinnamoyl CoA + H2O -> Trans-Cinnamate + CoA + H+  (cytosol)

Genes: bin2_fa_39, bin2_fa_55